One subsystem of KBase model GCF_000155735.2, a genome-scale metabolic model of Octadecabacter arcticus 238: 19 reactions and 18 genes.
The model file names no subsystems; reactions are grouped by the subsystem or pathway that their identifiers have in BiGG, VMH, KEGG or MetaCyc, so a group may be only a fragment of its pathway.

1. ATP:shikimate 3-phosphotransferase, EC 2.7.1.71
   ATP + Shikimate ⇌ ADP + H+ + 3-phosphoshikimate  (cytosol)
   Genes: OA238_RS11945

2. Phosphoenolpyruvate:3-phosphoshikimate 5-O-(1-carboxyvinyl)-transferase, EC 2.5.1.19
   Phosphoenolpyruvate + 3-phosphoshikimate ⇌ Phosphate + 5-O--1-Carboxyvinyl-3-phosphoshikimate  (cytosol)
   Genes: OA238_RS16695

3. 5-O-(1-Carboxyvinyl)-3-phosphoshikimate phosphate-lyase (chorismate-forming), EC 4.2.3.5
   5-O--1-Carboxyvinyl-3-phosphoshikimate → Phosphate + Chorismate  (cytosol)
   Genes: OA238_RS26070

4. Chorismate pyruvate-lyase (amino-accepting), EC 4.1.3.27
   L-Glutamine + Chorismate → Pyruvate + L-Glutamate + H+ + Anthranilate  (cytosol)
   Genes: OA238_RS12290 and OA238_RS12280

5. N-(5-Phospho-D-ribosyl)anthranilate:pyrophosphate phosphoribosyl-transferase, EC 2.4.2.18
   Anthranilate + PRPP → PPi + H+ + N-5-phosphoribosyl-anthranilate  (cytosol)
   Genes: OA238_RS12295

6. N-(5-Phospho-beta-D-ribosyl)anthranilate ketol-isomerase, EC 5.3.1.24
   N-5-phosphoribosyl-anthranilate ⇌ 1-(2-carboxyphenylamino)-1-deoxyribulose 5-phosphate  (cytosol)
   Genes: OA238_RS16615

7. 1-(2-Carboxyphenylamino)-1-deoxy-D-ribulose-5-phosphate carboxy-lyase(cyclizing), EC 4.1.1.48
   H+ + 1-(2-carboxyphenylamino)-1-deoxyribulose 5-phosphate → H2O + CO2 + Indoleglycerol phosphate  (cytosol)
   Genes: OA238_RS06665

8. (1S,2R)-1-C-(indol-3-yl)glycerol 3-phosphate D-glyceraldehyde-3-phosphate-lyase, EC 4.1.2.8, 4.2.1.20
   Indoleglycerol phosphate ⇌ Glyceraldehyde3-phosphate + indol  (cytosol)
   Genes: OA238_RS16570 and OA238_RS16610

9. L-serine hydro-lyase (adding indole; L-tryptophan-forming), EC 4.2.1.122, 4.2.1.20
   L-Serine + indol → H2O + L-Tryptophan  (cytosol)
   Genes: OA238_RS16570 and OA238_RS16610

10. chorismate pyruvate-lyase (amino-accepting; anthranilate-forming), EC 4.1.3.27
   NH3 + Chorismate → H2O + Pyruvate + H+ + Anthranilate  (cytosol)
   Genes: OA238_RS12290 and OA238_RS12280

11. Chorismate pyruvatemutase, EC 5.4.99.5
   Chorismate → Prephenate  (cytosol)

12. Prephenate:NAD+ oxidoreductase(decarboxylating), EC 1.3.1.12
   NAD + Prephenate → NADH + CO2 + p-hydroxyphenylpyruvate  (cytosol)
   Genes: OA238_RS02785

13. Prephenate:NADP+ oxidoreductase(decarboxylating), EC 1.3.1.13
   NADP + Prephenate → NADPH + CO2 + p-hydroxyphenylpyruvate  (cytosol)
   Genes: OA238_RS02785

14. prephenate hydro-lyase (decarboxylating; phenylpyruvate-forming), EC 4.2.1.51, 4.2.1.91
   H+ + Prephenate → H2O + CO2 + Phenylpyruvate  (cytosol)
   Genes: OA238_RS19895 or OA238_RS06170

15. L-arogenate:2-oxoglutarate aminotransferase, EC 2.6.1.57, 2.6.1.78
   Oxaloacetate + Pretyrosine ⇌ L-Aspartate + Prephenate  (cytosol)
   Genes: OA238_RS02780

16. Shikimate:NADP+ 3-oxidoreductase, EC 1.1.1.25, 1.1.1.282
   NADP + Shikimate ⇌ NADPH + H+ + 3-Dehydroshikimate  (cytosol)
   Genes: OA238_RS24360

17. Phosphoenolpyruvate:D-erythrose-4-phosphate C-(1-carboxyvinyl)transferase (phosphate hydrolysing, 2-carboxy-2-oxoethyl-forming), EC 2.5.1.54, 4.1.2.15
   H2O + Phosphoenolpyruvate + D-Erythrose4-phosphate → Phosphate + DAHP  (cytosol)
   Genes: OA238_RS10570

18. 2-Dehydro-3-deoxy-D-arabino-heptonate 7-phosphate phosphate-lyase (cyclyzing), EC 4.2.3.4
   DAHP → Phosphate + 5-Dehydroquinate  (cytosol)
   Genes: OA238_RS11940

19. 3-Dehydroquinate hydro-lyase, EC 4.2.1.10
   5-Dehydroquinate → H2O + 3-Dehydroshikimate  (cytosol)
   Genes: OA238_RS26030

Subsystem: Phenylalanine, tyrosine and tryptophan biosynthesis